Pathway: Valine, leucine and isoleucine degradation - Corynebacterium urealyticum DSM 7109
KEGG pathway cur00280
Organism: Corynebacterium urealyticum DSM 7109 (Prokaryotes > Bacteria > Actinomycetota > Corynebacterium)
Derived from the reference map by orthology, which does not show that the pathway is active here.
Class: Metabolism > Amino acid metabolism

## Reactions
- L-Leucine <=> 4-Methyl-2-oxopentanoate. L-Leucine + 2-Oxoglutarate <=> 4-Methyl-2-oxopentanoate + L-Glutamate (R01090, EC 2.6.1.42). Catalysed by branched-chain amino acid aminotransferase: cu1244.
- Enzyme N6-(dihydrolipoyl)lysine => Enzyme N6-(lipoyl)lysine. Enzyme N6-(dihydrolipoyl)lysine + NAD+ <=> Enzyme N6-(lipoyl)lysine + NADH + H+ (R07618, EC 1.8.1.4). Catalysed by dihydrolipoyl dehydrogenase: cu1841.
- 3-Methylbutanoyl-CoA => 3-Methylcrotonyl-CoA. 3-Methylbutanoyl-CoA + FAD <=> 3-Methylcrotonyl-CoA + FADH2 (R04095, EC 1.3.8.7). Catalysed by acyl-CoA dehydrogenase: fadE4 (cu1687), fadE6 (cu1753).
- Propanoyl-CoA => (S)-Methylmalonyl-CoA. ATP + Propanoyl-CoA + HCO3- <=> ADP + Orthophosphate + (S)-Methylmalonyl-CoA (R01859, EC 6.4.1.3). Catalysed by acetyl-CoA/propionyl-CoA/long-chain acyl-CoA carboxylase, biotin carboxylase, biotin carboxyl carrier protein: accBC1 (cu0446), accBC2 (cu1579); propionyl-CoA/long-chain acyl-CoA carboxylase carboxyl transferase subunit: cu0451.
- (S)-2-Methylbutanoyl-CoA => 2-Methylbut-2-enoyl-CoA. (S)-2-Methylbutanoyl-CoA + Acceptor <=> 2-Methylbut-2-enoyl-CoA + Reduced acceptor (R03172, EC 1.3.8.7). Catalysed by acyl-CoA dehydrogenase: fadE4, fadE6.
- 2-Methylbut-2-enoyl-CoA => (2S,3S)-3-Hydroxy-2-methylbutanoyl-CoA. (2S,3S)-3-Hydroxy-2-methylbutanoyl-CoA <=> 2-Methylbut-2-enoyl-CoA + H2O (R04204, EC 4.2.1.17). Catalysed by enoyl-CoA hydratase: echA3 (cu1591); 3-hydroxyacyl-CoA dehydrogenase / enoyl-CoA hydratase / 3-hydroxybutyryl-CoA epimerase: fadB1 (cu0178).
- (2S,3S)-3-Hydroxy-2-methylbutanoyl-CoA <=> 2-Methylacetoacetyl-CoA. (2S,3S)-3-Hydroxy-2-methylbutanoyl-CoA + NAD+ <=> 2-Methylacetoacetyl-CoA + NADH + H+ (R04203, EC 1.1.1.35). Catalysed by 3-hydroxyacyl-CoA dehydrogenase / enoyl-CoA hydratase / 3-hydroxybutyryl-CoA epimerase: fadB1.
- Acetyl-CoA <=> Acetoacetyl-CoA. 2 Acetyl-CoA <=> CoA + Acetoacetyl-CoA (R00238, EC 2.3.1.9). Catalysed by acetyl-CoA C-acetyltransferase: fadA1 (cu0179), fadA2 (cu0535), fadA3 (cu1135).
- 2-Methylpropanoyl-CoA => 2-Methylprop-2-enoyl-CoA. 2-Methylpropanoyl-CoA + Acceptor <=> 2-Methylprop-2-enoyl-CoA + Reduced acceptor (R02661, EC 1.3.8.7). Catalysed by acyl-CoA dehydrogenase: fadE4, fadE6.
- 2-Methylprop-2-enoyl-CoA => (S)-3-Hydroxyisobutyryl-CoA. 2-Methylprop-2-enoyl-CoA + H2O <=> (S)-3-Hydroxyisobutyryl-CoA (R04224, EC 4.2.1.17). Catalysed by enoyl-CoA hydratase: echA3; 3-hydroxyacyl-CoA dehydrogenase / enoyl-CoA hydratase / 3-hydroxybutyryl-CoA epimerase: fadB1.
- 3-Methylcrotonyl-CoA <=> 3-Hydroxyisovaleryl-CoA. 3-Hydroxyisovaleryl-CoA <=> 3-Methylcrotonyl-CoA + H2O (R04137, EC 4.2.1.17). Catalysed by enoyl-CoA hydratase: echA3; 3-hydroxyacyl-CoA dehydrogenase / enoyl-CoA hydratase / 3-hydroxybutyryl-CoA epimerase: fadB1.
- L-Valine <=> 3-Methyl-2-oxobutanoic acid. L-Valine + 2-Oxoglutarate <=> 3-Methyl-2-oxobutanoic acid + L-Glutamate (R01214, EC 2.6.1.42). Catalysed by branched-chain amino acid aminotransferase: cu1244.
- L-Isoleucine <=> (S)-3-Methyl-2-oxopentanoic acid. L-Isoleucine + 2-Oxoglutarate <=> (S)-3-Methyl-2-oxopentanoic acid + L-Glutamate (R02199, EC 2.6.1.42). Catalysed by branched-chain amino acid aminotransferase: cu1244.
